AGORA2 Bacteroides salyersiae WAL 10018: Pentose and glucuronate interconversions
Organism: Bacteroides salyersiae WAL 10018
16 reactions and 28 genes.

reaction | equation | compartment | EC | gene rule | PMID
arabinose-5-phosphate isomerase | D-ribulose 5-phosphate(2-) <=> D-Arabinose 5-phosphate | cytosol | 5.3.1.13 | g.29562.CDS.1014 or g.29562.CDS.1190 | -
altronate hydrolase | D-Altronate => 2-Dehydro-3-deoxy-D-gluconate + H2O | cytosol | 4.2.1.7 | g.29562.CDS.562 | -
2-dehydro-3-deoxygluconokinase | 2-Dehydro-3-deoxy-D-gluconate + ATP => 2-Dehydro-3-deoxy-D-gluconate 6-phosphate + ADP + H+ | cytosol | 2.7.1.178, 2.7.1.45 | 1121101.3.peg.350 or 1121101.3.peg.78 | -
L-arabinose isomerase | L-arabinose <=> L-Ribulose | cytosol | 5.3.1.4 | g.29562.CDS.710 or g.29562.CDS.482 | -
D ribose aldose ketose isomerase | D-ribose <=> D-ribulose | cytosol | - | g.29562.CDS.767 | -
glucuronate isomerase (D-glucuronate) | D-glucuronate <=> D-Fructuronate | cytosol | 5.3.1.12 | g.29562.CDS.3103 | -
Mannonate oxidoreductase | D-Mannonate + NAD+ <=> D-Fructuronate + H+ + NADH | cytosol | 1.1.1.57 | g.29562.CDS.3324 | -
glucuronate isomerase (D-galacturonate) | D-Galacturonate <=> D-Tagaturonate | cytosol | 5.3.1.12 | g.29562.CDS.3103 | -
tagaturonate reductase | D-Altronate + NAD+ <=> H+ + NADH + D-Tagaturonate | cytosol | 1.1.1.58 | g.29562.CDS.3860 | -
lacaldehyde reductase (R-propane-1,2-diol forming) | H+ + (R)-lactaldehyde + NADH <=> (R)-propane-1,2-diol + NAD+ | cytosol | 1.1.1.77 | g.29562.CDS.1675 or g.29562.CDS.1789 or g.29562.CDS.1358 | -
D-mannonate hydrolyase | D-Mannonate => 2-Dehydro-3-deoxy-D-gluconate + H2O | cytosol | 4.2.1.8 | g.29562.CDS.3643 | -
L-ribulose-5-phosphate 3-epimerase | L-Ribulose 5-phosphate <=> L-Xylulose 5-phosphate | cytosol | 5.1.3.22, 5.-.-.- | 1121101.3.3975_38.peg | -
L-ribulose-phosphate 4-epimerase | L-Ribulose 5-phosphate <=> D-xylulose 5-phosphate(2-) | cytosol | 5.1.3.4 | g.29562.CDS.608 or (g.29562.CDS.1529 or g.29562.CDS.874) | -
Rhamnulokinase | ATP + L-xylulose <=> ADP + H+ + L-Xylulose 1-phosphate | cytosol | 2.7.1.5 | g.29562.CDS.1862 | -
UDPglucoseNAD+ oxidoreductase | H2O + 2 NAD+ + UDPglucose <=> 3 H+ + 2 NADH + UDP-D-glucuronate | cytosol | 1.1.1.22 | g.29562.CDS.3158 or g.29562.CDS.3868 or g.29562.CDS.597 or g.29562.CDS.807 or g.29562.CDS.2262 | -
xylose isomerase | aldehydo-D-xylose <=> D-xylulose | cytosol | 5.3.1.5 | g.29562.CDS.3283 or (g.29562.CDS.3993 or g.29562.CDS.3018) | -

Genes: g.29562.CDS.1014, g.29562.CDS.1190, g.29562.CDS.562, g.29562.CDS.710, g.29562.CDS.482, 1121101.3.peg.350, 1121101.3.peg.78, g.29562.CDS.767, g.29562.CDS.3103, g.29562.CDS.1675, g.29562.CDS.1789, g.29562.CDS.1358, g.29562.CDS.3324, g.29562.CDS.3643, 1121101.3.3975_38.peg, g.29562.CDS.608, g.29562.CDS.1529, g.29562.CDS.874, g.29562.CDS.1862, g.29562.CDS.3860, g.29562.CDS.3158, g.29562.CDS.3868, g.29562.CDS.597, g.29562.CDS.807, g.29562.CDS.2262, g.29562.CDS.3283, g.29562.CDS.3993, g.29562.CDS.3018